Starch and sucrose metabolism in Klebsiella pneumoniae VAKPC278
Subsystem of AGORA2 Klebsiella pneumoniae VAKPC278, a genome-scale metabolic model of Klebsiella pneumoniae VAKPC278, version 2.01. It holds 24 reactions and 31 genes.
Reactions are grouped by the subsystem they have in other AGORA2 strains.

1. Amylomaltase (maltotriose), EC 2.4.1.25
   Maltose + maltotriose → D-glucose + Maltotetraose  (cytoplasm)
   Genes: Y976_RS10620
   MetaNetX MNXR94163

2. beta-glucosidase (methyl-alpha-D-glucoside), EC 3.2.1.21
   H2O + alpha-Methyl-D-glucoside ⇌ D-glucose + methanol  (cytoplasm)
   Genes: Y976_RS13580 or WP_002912825.1 or WP_004151964.1 or Y976_RS19675 or Y976_RS14355
   MetaNetX MNXR94312

3. beta-glucosidase, EC 3.2.1.21
   H2O + beta-Methylglucoside ⇌ D-glucose + methanol  (cytoplasm)
   Genes: WP_002912825.1 or WP_004151964.1 or Y976_RS13580 or Y976_RS19675 or Y976_RS14355
   MetaNetX MNXR94313

4. Sucrose:sucrose 1F-beta-D-fructosyltransferase
   2 Sucrose ⇌ 1F-beta-D-Fructosylsucrose + D-glucose  (cytoplasm)
   Genes: WP_002898217.1 or Y976_RS24300

5. Amylomaltase (maltotetraose), EC 2.4.1.25
   Maltose + Maltotetraose → D-glucose + maltopentaose  (cytoplasm)
   Genes: Y976_RS10620
   MetaNetX MNXR94164

6. Amylomaltase (maltopentaose), EC 2.4.1.25
   Maltose + maltopentaose → D-glucose + Maltohexaose  (cytoplasm)
   Genes: Y976_RS10620
   MetaNetX MNXR94165

7. Amylomaltase (maltohexaose), EC 2.4.1.25
   Maltose + Maltohexaose → D-glucose + maltoheptaose  (cytoplasm)
   Genes: Y976_RS10620
   MetaNetX MNXR94166

8. Maltodextrin phosphorylase (maltoheptaose), EC 2.4.1.1
   maltoheptaose + phosphate ⇌ D-Glucose 1-phosphate + Maltohexaose  (cytoplasm)
   Genes: Y976_RS10615 or WP_004151407.1
   MetaNetX MNXR39736

9. 3 phospho D glyceroyl phosphate alpha D glucose 1 phosphate 6 phosphotransferase
   3-Phospho-D-glyceroyl phosphate + D-Glucose 1-phosphate → 3-Phospho-D-glycerate + Alpha-D-Glucose 1,6-bisphosphate  (cytoplasm)
   Genes: Y976_RS08680 or Y976_RS08525

10. D Glucose 1 phosphate D glucose 1 phosphate 6 phosphotransferase irreversible
   2 D-Glucose 1-phosphate + H+ → Alpha-D-Glucose 1,6-bisphosphate + D-glucose  (cytoplasm)
   Genes: WP_002921921.1

11. Maltodextrin phosphorylase (maltopentaose), EC 2.4.1.1
   maltopentaose + phosphate ⇌ D-Glucose 1-phosphate + Maltotetraose  (cytoplasm)
   Genes: Y976_RS10615 or WP_004151407.1
   MetaNetX MNXR83380

12. Maltodextrin phosphorylase (maltohexaose), EC 2.4.1.1
   Maltohexaose + phosphate ⇌ D-Glucose 1-phosphate + maltopentaose  (cytoplasm)
   Genes: Y976_RS10615 or WP_004151407.1
   MetaNetX MNXR39735

13. 1,4-beta-D-Glucan glucohydrolase, EC 3.2.1.21
   cellobiose + H2O → 2 D-glucose  (cytoplasm)
   Genes: Y976_RS19675 or Y976_RS14355 or WP_004151964.1 or WP_002912825.1 or Y976_RS13580 or Y976_RS0125370
   MetaNetX MNXR6106

14. beta-glucoside kinase, cellobiose kinase
   ATP + cellobiose → 6-Phospho-beta-D-glucosyl-(1,4)-D-glucose + ADP + H+  (cytoplasm)
   Genes: Y976_RS23455 or WP_004150819.1
   MetaNetX MNXR26477

15. beta-fructofuranosidase, EC 3.2.1.26
   H2O + Sucrose 6-phosphate → D-Fructose + D-Glucose 6-phosphate  (cytoplasm)
   MetaNetX MNXR82862

16. alpha,alpha-trehalose-phosphate synthase (UDP-forming), EC 2.4.1.15
   D-Glucose 6-phosphate + UDPglucose → H+ + alpha,alpha-Trehalose 6-phosphate + UDP  (cytoplasm)
   Genes: Y976_RS17635
   MetaNetX MNXR69996

17. trehalose-6-phosphate hydrolase, EC 3.2.1.93
   H2O + alpha,alpha-Trehalose 6-phosphate → D-Glucose 6-phosphate + D-glucose  (cytoplasm)
   Genes: Y976_RS06455
   MetaNetX MNXR93690

18. trehalose-phosphatase, EC 3.1.3.12
   H2O + alpha,alpha-Trehalose 6-phosphate → phosphate + Trehalose  (cytoplasm)
   Genes: Y976_RS17630
   MetaNetX MNXR5121

19. Alpha, Alpha-Trehalase, EC 3.2.1.28
   H2O + Trehalose → 2 D-glucose  (cytoplasm)
   Genes: Y976_RS18075 or Y976_RS10215
   KEGG R06103; MetaNetX MNXR95163

20. glycogen synthase (ADPGlc), EC 2.4.1.21
   ADP alpha-D-glucoside(2-) → ADP + Glycogen + H+  (cytoplasm)
   Genes: Y976_RS10580
   MetaNetX MNXR80378

21. glycogen phosphorylase
   Glycogen + phosphate → D-Glucose 1-phosphate  (cytoplasm)
   Genes: WP_004151407.1 or Y976_RS10615
   MetaNetX MNXR93939

22. Alpha-Glucosidase, EC 3.2.1.20
   H2O + Maltose → 2 D-glucose  (cytoplasm)
   Genes: Y976_RS25040 or WP_002895882.1 or WP_002890351.1 or Y976_RS03755
   KEGG R00028; MetaNetX MNXR101350

23. maltose-6-phosphate hydrolase, EC 3.2.1.122
   H2O + Maltose 6-phosphate → D-Glucose 6-phosphate + D-glucose  (cytoplasm)
   Genes: Y976_RS09165 or Y976_RS09495 or Y976_RS20730
   MetaNetX MNXR93691

24. maltose O-acetyltransferase, EC 2.3.1.79
   Acetyl-CoA + Maltose ⇌ Acetyl-maltose + CoA  (cytoplasm)
   Genes: Y976_RS03295 or WP_002892030.1
   MetaNetX MNXR3392